AGORA2 Enterobacter cloacae subsp cloacae ATCC 13047: Arginine and proline metabolism
Organism: Enterobacter cloacae subsp cloacae ATCC 13047
49 reactions and 91 genes.

reaction | equation | compartment | EC | gene rule | PMID
1P4H2CBXLAH: 1-Pyrroline-4-hydroxy-2-carboxylate aminohydrolase (decyclizing) | 1-Pyrroline-4-hydroxy-2-carboxylate + Water + proton <-> 2,5-Dioxopentanoate + Ammonium | cytosol | 3.5.4.22 | ECL_01172 | -
5DOAN: 5-deoxyadenosine nuclosidase | 5-Deoxyadenosine + Water -> 5-deoxyribose + Adenine | cytosol | - | - | -
ACONMT: Trans-aconitate methyltransferase | trans-Aconitate + S-Adenosyl-L-methionine -> E-3-carboxy-2-pentenedioate 6-methyl ester + S-Adenosyl-L-homocysteine | cytosol | 2.1.1.144 | ECL_01974 or YP_003612475.1 | -
ACOTA: acetylornithine transaminase | N(2)-acetyl-L-ornithine + 2-Oxoglutarate <-> 2-acetamido-5-oxopentanoate + L-glutamate | cytosol | 2.6.1.11 | 716541.4.5163_7.peg | -
GLU5K: glutamate 5-kinase | ATP + L-glutamate -> ADP + L-Glutamate 5-phosphate | cytosol | 2.7.2.11 | 716541.4.1329.peg | -
G5SDr: Glutamate-5-semialdehyde dehydrogenase, reversible | L-Glutamate 5-phosphate + proton + Nicotinamide adenine dinucleotide phosphate - reduced <-> L-Glutamate 5-semialdehyde + Nicotinamide adenine dinucleotide phosphate + hydrogenphosphate | cytosol | 1.2.1.41 | 716541.4.1330.peg | -
ORNTAC: ornithine transacetylase | N(2)-acetyl-L-ornithine + L-glutamate <-> N-acetyl-L-glutamate(2-) + Ornithine | cytosol | 2.3.1.35 | 716541.4.5164_17.peg | -
ACGK: acetylglutamate kinase | N-acetyl-L-glutamate(2-) + ATP -> N-acetyl-L-gamma-glutamyl phosphate(3-) + ADP | cytosol | 2.7.2.8 | (YP_003615500.1 or ECL_05029) or (ECL_05029 or YP_003615500.1) | -
ARGAMDTR: L-Arginine:glycine amidinotransferase | 4-Aminobutanoate + L-arginine <-> 4-Guanidinobutanoate + Ornithine | cytosol | - | ECL_02894 or ECL_05034 or YP_003614244.1 or ECL_00821 or ECL_03761 | -
4GBTAH: 4-Guanidinobutanoate amidinohydrolase | 4-Guanidinobutanoate + Water <-> 4-Aminobutanoate + Urea | cytosol | - | ECL_04741 or YP_003615217.1 | -
UCO2Li: Urea:carbon-dioxide ligase (ADP-forming), irreversible | ATP + Bicarbonate + Urea -> ADP + Allophanate + proton + hydrogenphosphate | cytosol | - | ECL_02194 | -
ALPHNH: allophanate hydrolase | Allophanate + Water + 3 proton -> 2 Carbon dioxide + 2 Ammonium | cytosol | 3.5.1.54 | (ECL_02193 or YP_003612690.1) or (ECL_03016 and ECL_03015) | -
UREA: urease | Water + 2 proton + Urea -> Carbon dioxide + 2 Ammonium | cytosol | 3.5.1.5 | (ECL_04389 and ECL_04387 and ECL_04388) or ((YP_003614871.1 or ECL_04393) and (YP_003614864.1 or ECL_04386) and (ECL_04390 or YP_003614868.1) and (YP_003614870.1 or ECL_04392)) | -
ADMDC: Adenosylmethionine Decarboxylase | S-Adenosyl-L-methionine + proton -> S-Adenosylmethioninamine + Carbon dioxide | cytosol | 4.1.1.50 | ECL_00925 | -
AMID: amidase | 4-Guanidinobutanamide + Water -> 4-Guanidinobutanoate + Ammonium | cytosol | 3.5.1.4 | ECL_01052 or ECL_03069 | -
AMID2: amidase | Water + 2-Phenylacetamide -> Ammonium + phenylacetate | cytosol | 3.5.1.4 | ECL_03069 or ECL_01052 | -
AMID4: amidase | Acetamide + Water -> Acetate + Ammonium | cytosol | 3.5.1.4 | ECL_01052 or ECL_03069 | -
AMID5: amidase | Acrylamide + Water -> acrylate + Ammonium | cytosol | 3.5.1.4 | ECL_03069 or ECL_01052 | -
ARGDA: Arginine deiminase | L-arginine + Water -> L-citrulline + Ammonium | cytosol | 3.5.3.6 | (YP_003614943.1 or ECL_04465 or ECL_00671 or YP_003611184.1) or (ECL_04465 or YP_003614943.1 or YP_003611184.1 or ECL_00671) | -
ARGDC: arginine decarboxylase | L-arginine + proton -> agmatinium(2+) + Carbon dioxide | cytosol | 4.1.1.19 | ECL_04269 or YP_003614750.1 | -
AGMT: agmatinase | agmatinium(2+) + Water -> Putrescine + Urea | cytosol | 3.5.3.11 | ECL_04268 or YP_003614749.1 | -
PSCNABT: Spermidine:putrescine 4-aminobutyltransferase | Putrescine + Spermidine <-> trimethylenediaminium + Homospermidine | cytosol | - | YP_003615510.1 or ECL_05039 or YP_003612853.1 | -
PTRCABT: Putrescine:putrescine 4-aminobutyltransferase (ammonia-forming) | 2 Putrescine <-> Homospermidine + Ammonium | cytosol | - | YP_003612853.1 or ECL_05039 or YP_003615510.1 | -
PTRCTA: Putrescine Transaminase | 2-Oxoglutarate + Putrescine -> 4-Aminobutanal + L-glutamate | cytosol | 2.6.1.29 | ECL_04458 | -
ARGR: Arginine racemase | L-arginine <-> D-arginine | cytosol | - | ECL_04951 or ECL_03682 | -
AST: Arginine succinyltransferase | L-arginine + Succinyl-CoA -> Coenzyme A + proton + N2-Succinyl-L-arginine | cytosol | 2.3.1.109 | ECL_02448 | -
SADH: Succinylarginine dihydrolase | 2 Water + 2 proton + N2-Succinyl-L-arginine -> Carbon dioxide + 2 Ammonium + N2-Succinyl-L-ornithine | cytosol | 2.6.1.69 | (YP_003612938.1 or ECL_02446) or (ECL_00671 or YP_003611184.1 or YP_003614943.1 or ECL_04465) | -
SOTA: Succinylornithine transaminase | 2-Oxoglutarate + N2-Succinyl-L-ornithine -> L-glutamate + N2-Succinyl-L-glutamate 5-semialdehyde | cytosol | 2.6.1.81 | ECL_02449 | -
SGSAD: Succinylglutamic semialdehyde dehydrogenase | Water + Nicotinamide adenine dinucleotide + N2-Succinyl-L-glutamate 5-semialdehyde -> 2 proton + Nicotinamide adenine dinucleotide - reduced + N2-Succinyl-L-glutamate | cytosol | 1.2.1.71 | ECL_02447 or YP_003612939.1 | -
SGDS: Succinylglutamate desuccinylase | Water + N2-Succinyl-L-glutamate -> L-glutamate + Succinate | cytosol | 3.5.1.96 | (ECL_02445 or YP_003612937.1) or (ECL_02445 or YP_003612937.1) | -
CBMKr: Carbamate kinase | ATP + Carbon dioxide + Ammonium <-> ADP + Carbamoyl phosphate + 2 proton | cytosol | 2.7.2.2 | YP_003611183.1 or ECL_03998 or ECL_00670 | -
ACOCT: N-acetylornithine carbamoyltransferase | N(2)-acetyl-L-ornithine + Carbamoyl phosphate -> N-Acetyl-L-citrulline + hydrogenphosphate | cytosol | 2.1.3.9 | YP_003614125.1 or ECL_03762 or YP_003614475.1 or YP_003614245.1 or YP_003614730.1 or ECL_04248 or YP_003614126.1 | -
CRTNIH: Creatinine iminohydrolase | creatinine + Water + proton <-> N-Methylhydantoin + Ammonium | cytosol | - | ECL_01744 | -
EHGLAT: L-Erythro-4-Hydroxyglutamate:2-Oxoglutarate Aminotransferase | 2-Oxoglutarate + erythro-4-hydroxy-L-glutamate(1-) -> 4-hydroxy-2-oxoglutarate(2-) + L-glutamate | cytosol | 2.6.1.1 | ECL_00725 or ECL_02037 or ECL_02725 or ECL_01228 | -
DDPGA: 2-dehydro-3-deoxy-phosphogluconate aldolase | 4-hydroxy-2-oxoglutarate(2-) <-> glyoxylate + Pyruvate | cytosol | 4.1.2.14 | ((ECL_01448 or ECL_00649) and ECL_01448) or (ECL_00649 or ECL_01448) | -
GGGABADr: gamma-glutamyl-gamma aminobutyric acid dehydrogenase | gamma-glutamyl-gamma-butyraldehyde + Water + Nicotinamide adenine dinucleotide phosphate <-> gamma-glutamyl-gamma aminobutyric acid + 2 proton + Nicotinamide adenine dinucleotide phosphate - reduced | cytosol | 1.2.1.- | ECL_02229 or (ECL_02168 or YP_003614151.1 or ECL_04795) | -
GGGABARr: Gamma-glutamyl-gamma aminobutyric acid dehydrogenase, NAD | gamma-glutamyl-gamma-butyraldehyde + Water + Nicotinamide adenine dinucleotide <-> gamma-glutamyl-gamma aminobutyric acid + 2 proton + Nicotinamide adenine dinucleotide - reduced | cytosol | 1.2.1.- | ECL_02229 or (ECL_02168 or YP_003614151.1 or ECL_04795) | -
MTAN: methylthioadenosine nucleosidase | 5-Methylthioadenosine + Water -> 5-Methylthio-D-ribose + Adenine | cytosol | 3.2.2.16 | ECL_00963 and ECL_00963 | -
MTRK: 5-methylthioribose kinase | 5-Methylthio-D-ribose + ATP -> 5-Methylthio-5-deoxy-D-ribose 1-phosphate + ADP + proton | cytosol | 2.7.1.100 | ECL_03091 | -
MTRI: 5-Methylthioribose-1-Phosphate Isomerase | 5-Methylthio-5-deoxy-D-ribose 1-phosphate <-> 5-Methylthio-5-deoxy-D-ribulose 1-phosphate | cytosol | 5.3.1.23 | YP_003613575.1 or ECL_03090 | -
MDRPD: 5-Methylthio-5-Deoxy-D-Ribulose 1-Phosphate Dehydratase | 5-Methylthio-5-deoxy-D-ribulose 1-phosphate -> 2,3-diketo-5-methylthio-1-phosphopentane + Water | cytosol | 4.2.1.109 | ECL_03086 or YP_003613571.1 | -
P5CRyr: L-ProlineNADP+ 5-oxidoreductase | Nicotinamide adenine dinucleotide phosphate + L-proline <-> 1-Pyrroline-5-carboxylate + 2 proton + Nicotinamide adenine dinucleotide phosphate - reduced | cytosol | 1.5.1.2 | YP_003611654.1 or ECL_01144 | -
PRO1x: L-ProlineNAD+ 5-Oxidoreductase | Nicotinamide adenine dinucleotide + L-proline -> 1-Pyrroline-5-carboxylate + 2 proton + Nicotinamide adenine dinucleotide - reduced | cytosol | 1.5.1.2, 1.5.99.8 | ECL_01144 or YP_003611654.1 | -
PROD2: Proline Dehydrogenase | Flavin adenine dinucleotide oxidized + L-proline -> 1-Pyrroline-5-carboxylate + Flavin adenine dinucleotide reduced + proton | cytosol | 1.5.-.-, 1.5.99.8 | ECL_02619 | -
PROD3: Proline dehydrogenase (trans-4-Hydroxy-L-proline) | trans-4-hydroxy-L-proline + Flavin adenine dinucleotide oxidized <-> L-1-Pyrroline-3-hydroxy-5-carboxylate + Flavin adenine dinucleotide reduced + proton | cytosol | 1.5.99.8 | ECL_02619 | -
GSPMDA: Glutathionylspermidine amidase | Glutathionylspermidine + Water -> Reduced glutathione + Spermidine | cytosol | 3.5.1.78 | ECL_04317 | -
GSPMDS: Glutathionylspermidine synthetase | ATP + Reduced glutathione + Spermidine -> ADP + Glutathionylspermidine + proton + hydrogenphosphate | cytosol | 6.3.1.8 | ECL_04317 or YP_003614843.1 | -
SPMDAT1: Spermidine acetyltransferase | Acetyl-CoA + Spermidine -> N(1)-acetylspermidinium(2+) + Coenzyme A + proton | cytosol | 2.3.1.57 | YP_003612683.1 or ECL_02186 | -
SPMDAT2: Spermidine acetyltransferase (N8) | Acetyl-CoA + Spermidine -> Coenzyme A + proton + N(8)-acetylspermidinium(2+) | cytosol | 2.3.1.57, 2.6.1.29 | YP_003612683.1 or ECL_02186 | -